One subsystem of GCA_000742135.1 (dienerlab/2026_strain_course), a genome-scale metabolic model of an organism or community that the file does not name: 70 reactions and 16 genes.

1. Dodecanoyl-[acyl-carrier protein]:malonyl-CoA C-acyltransferase(decarboxylating, oxoacyl- and enoyl-reducing), EC 2.3.1.85, 2.3.1.86
   H+ + NADH + (2E)-Dodecenoyl-[acp] -> NAD + Dodecanoyl-ACP  (cytosol)
   Genes: KN046818_1_1598 or KN046818_1_1806 or KN046818_1_2155 or KN046818_1_2691
   KEGG R04724; MetaNetX MNXR109080

2. dodecanoyl-[acyl-carrier-protein]:malonyl-[acyl-carrier-protein] C-acyltransferase (decarboxylating), EC 2.3.1.179, 2.3.1.41
   H+ + Dodecanoyl-ACP + Malonyl-acyl-carrierprotein- -> CO2 + 3-oxotetradecanoyl-acp + ACP  (cytosol)
   Genes: KN046818_1_1558 or KN046818_1_1562 or KN046818_1_1598 or KN046818_1_2155 or KN046818_1_2198 or KN046818_1_2691 or KN046818_1_3887 or KN046818_1_4165
   KEGG R04726; MetaNetX MNXR109082

3. (3R)-3-Hydroxytetradecanoyl-[acyl-carrier-protein]:NADP+ oxidoreductase, EC 2.3.1.85, 2.3.1.86
   NADP + HMA <-> H+ + NADPH + 3-oxotetradecanoyl-acp  (cytosol)
   Genes: KN046818_1_1560 or KN046818_1_1598 or KN046818_1_2153 or KN046818_1_2155 or KN046818_1_2691
   KEGG R04566; MetaNetX MNXR94944

4. Dodecanoyl-[acyl-carrier-protein] hydrolase, EC 3.1.2.14
   H2O + Dodecanoyl-ACP -> H+ + ACP + ddca  (cytosol)
   Genes: KN046818_1_4329 or KN046818_1_940 or KN046818_1_948
   KEGG R04014; MetaNetX MNXR108591

5. (3R)-3-Hydroxybutanoyl-[acyl-carrier-protein] hydro-lyase, EC 4.2.1.59
   (R)-3-Hydroxybutanoyl-[acyl-carrier protein] -> H2O + But-2-enoyl-[acyl-carrier protein]  (cytosol)
   Genes: KN046818_1_1457 or KN046818_1_650
   KEGG R04428; MetaNetX MNXR94886

6. Butyryl-[acyl-carrier protein]:malonyl-CoA C-acyltransferase(decarboxylating, oxoacyl- and enoyl-reducing), EC 2.3.1.85, 2.3.1.86
   H+ + NADH + But-2-enoyl-[acyl-carrier protein] -> NAD + Butyryl-ACP  (cytosol)
   Genes: KN046818_1_1598 or KN046818_1_1806 or KN046818_1_2155 or KN046818_1_2691
   KEGG R04429; MetaNetX MNXR108883

7. butyryl-[acyl-carrier protein]:malonyl-[acyl-carrier-protein] C-acyltransferase (decarboxylating), EC 2.3.1.179, 2.3.1.41
   H+ + Butyryl-ACP + Malonyl-acyl-carrierprotein- -> CO2 + 3-Oxohexanoyl-[acp] + ACP  (cytosol)
   Genes: KN046818_1_1558 or KN046818_1_1562 or KN046818_1_1598 or KN046818_1_2155 or KN046818_1_2198 or KN046818_1_2691 or KN046818_1_3887 or KN046818_1_4165
   KEGG R04952; MetaNetX MNXR109245

8. (3R)-3-Hydroxyhexanoyl-[acyl-carrier-protein]:NADP+ oxidoreductase, EC 2.3.1.85, 2.3.1.86
   NADP + D-3-Hydroxyhexanoyl-[acp] <-> H+ + NADPH + 3-Oxohexanoyl-[acp]  (cytosol)
   Genes: KN046818_1_1560 or KN046818_1_1598 or KN046818_1_2153 or KN046818_1_2155 or KN046818_1_2691
   KEGG R04953; MetaNetX MNXR94952

9. 3-hydroxyacyl-[acyl-carrier-protein] dehydratase (n-C4:0), EC 4.2.1.59
   (R)-3-Hydroxyacyl-[acyl-carrier protein] <-> H2O + But-2-enoyl-[acyl-carrier protein]  (cytosol)
   Genes: KN046818_1_1457 or KN046818_1_650

10. (3R)-3-Hydroxybutanoyl-[acyl-carrier-protein] hydro-lyase, EC 2.3.1.85, 2.3.1.86
   D-3-Hydroxyhexanoyl-[acp] <-> H2O + (2E)-Hexenoyl-[acp]  (cytosol)
   Genes: KN046818_1_1457 or KN046818_1_1598 or KN046818_1_2155 or KN046818_1_2691 or KN046818_1_650
   KEGG R04954; MetaNetX MNXR94887

11. Hexanoyl-[acyl-carrier protein]:malonyl-CoA C-acyltransferase(decarboxylating, oxoacyl- and enoyl-reducing), EC 2.3.1.85, 2.3.1.86
   H+ + NADH + (2E)-Hexenoyl-[acp] -> NAD + Hexanoyl-ACP  (cytosol)
   Genes: KN046818_1_1598 or KN046818_1_1806 or KN046818_1_2155 or KN046818_1_2691
   KEGG R04955; MetaNetX MNXR109246

12. hexanoyl-[acyl-carrier protein]:malonyl-[acyl-carrier-protein] C-acyltransferase (decarboxylating), EC 2.3.1.179, 2.3.1.41
   H+ + Hexanoyl-ACP + Malonyl-acyl-carrierprotein- -> CO2 + 3-oxooctanoyl-acp + ACP  (cytosol)
   Genes: KN046818_1_1558 or KN046818_1_1562 or KN046818_1_1598 or KN046818_1_2155 or KN046818_1_2198 or KN046818_1_2691 or KN046818_1_3887 or KN046818_1_4165
   KEGG R04957; MetaNetX MNXR109248

13. (3R)-3-Hydroxyoctanoyl-[acyl-carrier-protein]:NADP+ oxidoreductase, EC 2.3.1.85, 2.3.1.86
   NADP + (R)-3-Hydroxyoctanoyl-[acyl-carrier protein] <-> H+ + NADPH + 3-oxooctanoyl-acp  (cytosol)
   Genes: KN046818_1_1560 or KN046818_1_1598 or KN046818_1_2153 or KN046818_1_2155 or KN046818_1_2691
   KEGG R04536; MetaNetX MNXR94953

14. (3R)-3-Hydroxypalmitoyl-[acyl-carrier-protein] hydro-lyase, EC 2.3.1.85, 2.3.1.86
   R-3-hydroxypalmitoyl-acyl-carrierprotein- <-> H2O + (2E)-Hexadecenoyl-[acp]  (cytosol)
   Genes: KN046818_1_1457 or KN046818_1_1598 or KN046818_1_2155 or KN046818_1_2691 or KN046818_1_650
   KEGG R04544; MetaNetX MNXR94881

15. Hexadecanoyl-[acyl-carrier protein]:malonyl-CoA C-acyltransferase(decarboxylating, oxoacyl- and enoyl-reducing), EC 2.3.1.85, 2.3.1.86
   H+ + NADH + (2E)-Hexadecenoyl-[acp] -> NAD + hexadecanoyl-acp  (cytosol)
   Genes: KN046818_1_1598 or KN046818_1_1806 or KN046818_1_2155 or KN046818_1_2691
   KEGG R04969; MetaNetX MNXR109258

16. trans hexadecenoyl-[acp] reductase, EC 1.3.1.9
   H+ + NADH + (2E)-Hexadecenoyl-[acp] -> NAD + Palmitoyl-ACP  (cytosol)
   Genes: KN046818_1_1806

17. (3R)-3-Hydroxybutanoyl-[acyl-carrier-protein] hydro-lyase, EC 2.3.1.85, 2.3.1.86
   (R)-3-Hydroxyoctanoyl-[acyl-carrier protein] -> H2O + (2E)-Octenoyl-[acp]  (cytosol)
   Genes: KN046818_1_1457 or KN046818_1_1598 or KN046818_1_2155 or KN046818_1_2691 or KN046818_1_650
   KEGG R04537; MetaNetX MNXR94888

18. Octanoyl-[acyl-carrier protein]:malonyl-CoA C-acyltransferase(decarboxylating, oxoacyl- and enoyl-reducing), EC 2.3.1.85, 2.3.1.86
   H+ + NADH + (2E)-Octenoyl-[acp] -> NAD + Octanoyl-ACP  (cytosol)
   Genes: KN046818_1_1598 or KN046818_1_1806 or KN046818_1_2155 or KN046818_1_2691
   KEGG R04958; MetaNetX MNXR109249

19. Octanoyl-[acyl-carrier protein]:malonyl-[acyl-carrier-protein] C-acyltransferase (decarboxylating), EC 2.3.1.179, 2.3.1.41
   H+ + Octanoyl-ACP + Malonyl-acyl-carrierprotein- -> CO2 + 3-oxodecanoyl-acp + ACP  (cytosol)
   Genes: KN046818_1_1558 or KN046818_1_1562 or KN046818_1_1598 or KN046818_1_2155 or KN046818_1_2198 or KN046818_1_2691 or KN046818_1_3887 or KN046818_1_4165
   KEGG R04960; MetaNetX MNXR109251

20. (3R)-3-Hydroxydecanoyl-[acyl-carrier-protein]:NADP+ oxidoreductase, EC 2.3.1.85, 2.3.1.86
   H+ + NADPH + 3-oxodecanoyl-acp -> NADP + (R)-3-Hydroxydecanoyl-[acyl-carrier protein]  (cytosol)
   Genes: KN046818_1_1560 or KN046818_1_1598 or KN046818_1_2153 or KN046818_1_2155 or KN046818_1_2691
   KEGG R04534; MetaNetX MNXR94941

21. (3R)-3-Hydroxybutanoyl-[acyl-carrier-protein] hydro-lyase, EC 2.3.1.85, 2.3.1.86
   (R)-3-Hydroxydecanoyl-[acyl-carrier protein] <-> H2O + (2E)-Decenoyl-[acp]  (cytosol)
   Genes: KN046818_1_1457 or KN046818_1_1598 or KN046818_1_2155 or KN046818_1_2691 or KN046818_1_650
   KEGG R04535; MetaNetX MNXR94876

22. Decanoyl-[acyl-carrier protein]:malonyl-CoA C-acyltransferase(decarboxylating, oxoacyl- and enoyl-reducing), EC 2.3.1.85, 2.3.1.86
   H+ + NADH + (2E)-Decenoyl-[acp] -> NAD + Decanoyl-ACP  (cytosol)
   Genes: KN046818_1_1598 or KN046818_1_1806 or KN046818_1_2155 or KN046818_1_2691
   KEGG R04961; MetaNetX MNXR109252

23. Decanoyl-[acyl-carrier protein]:malonyl-[acyl-carrier-protein] C-acyltransferase (decarboxylating), EC 2.3.1.179, 2.3.1.41
   H+ + Decanoyl-ACP + Malonyl-acyl-carrierprotein- -> CO2 + 3-oxododecanoyl-acp + ACP  (cytosol)
   Genes: KN046818_1_1558 or KN046818_1_1562 or KN046818_1_1598 or KN046818_1_2155 or KN046818_1_2198 or KN046818_1_2691 or KN046818_1_3887 or KN046818_1_4165
   KEGG R04963; MetaNetX MNXR109254

24. (3R)-3-Hydroxydodecanoyl-[acyl-carrier-protein]:NADP+ oxidoreductase, EC 2.3.1.85, 2.3.1.86
   NADP + D-3-Hydroxydodecanoyl-[acp] <-> H+ + NADPH + 3-oxododecanoyl-acp  (cytosol)
   Genes: KN046818_1_1560 or KN046818_1_1598 or KN046818_1_2153 or KN046818_1_2155 or KN046818_1_2691
   KEGG R04964; MetaNetX MNXR94942

25. fatty-acyl-ACP hydrolase, EC 3.1.2.14
   H2O + Decanoyl-ACP -> H+ + ACP + Decanoate  (cytosol)
   Genes: KN046818_1_948
   KEGG R08158; MetaNetX MNXR111735

26. fatty-acyl-ACP hydrolase, EC 3.1.2.14
   H2O + Octanoyl-ACP -> H+ + ACP + octanoate  (cytosol)
   Genes: KN046818_1_948
   KEGG R08157; MetaNetX MNXR111734

27. (3R)-3-Hydroxypalmitoyl-[acyl-carrier-protein] hydro-lyase, EC 2.3.1.85, 2.3.1.86
   HMA <-> H2O + (2E)-Tetradecenoyl-[acp]  (cytosol)
   Genes: KN046818_1_1457 or KN046818_1_1598 or KN046818_1_2155 or KN046818_1_2691 or KN046818_1_650
   KEGG R04568; MetaNetX MNXR94879

28. Tetradecanoyl-[acyl-carrier protein]:malonyl-CoA C-acyltransferase(decarboxylating, oxoacyl- and enoyl-reducing), EC 2.3.1.85, 2.3.1.86
   H+ + NADH + (2E)-Tetradecenoyl-[acp] -> NAD + Myristoyl-ACP  (cytosol)
   Genes: KN046818_1_1598 or KN046818_1_1806 or KN046818_1_2155 or KN046818_1_2691
   KEGG R04966; MetaNetX MNXR109255

29. Tetradecanoyl-[acyl-carrier protein]:malonyl-[acyl-carrier-protein] C-acyltransferase (decarboxylating), EC 2.3.1.179, 2.3.1.41
   H+ + Myristoyl-ACP + Malonyl-acyl-carrierprotein- -> CO2 + 3-oxohexadecanoyl-acp + ACP  (cytosol)
   Genes: KN046818_1_1558 or KN046818_1_1562 or KN046818_1_1598 or KN046818_1_2155 or KN046818_1_2198 or KN046818_1_2691 or KN046818_1_3887 or KN046818_1_4165
   KEGG R04968; MetaNetX MNXR109257

30. (3R)-3-Hydroxypalmitoyl-[acyl-carrier-protein]:NADP+ oxidoreductase, EC 2.3.1.85, 2.3.1.86
   NADP + R-3-hydroxypalmitoyl-acyl-carrierprotein- <-> H+ + NADPH + 3-oxohexadecanoyl-acp  (cytosol)
   Genes: KN046818_1_1560 or KN046818_1_1598 or KN046818_1_2153 or KN046818_1_2155 or KN046818_1_2691
   KEGG R04543; MetaNetX MNXR94946

31. fatty-acyl-ACP hydrolase, EC 3.1.2.14
   H2O + Myristoyl-ACP -> H+ + ACP + Myristic acid  (cytosol)
   Genes: KN046818_1_948
   KEGG R08159; MetaNetX MNXR111736

32. (3R)-3-Hydroxybutanoyl-[acyl-carrier protein]:NADP+ oxidoreductase, EC 2.3.1.85, 2.3.1.86
   NADP + (R)-3-Hydroxybutanoyl-[acyl-carrier protein] <-> H+ + NADPH + Acetoacetyl-ACP  (cytosol)
   Genes: KN046818_1_1560 or KN046818_1_1598 or KN046818_1_2153 or KN046818_1_2155 or KN046818_1_2691
   KEGG R04533; MetaNetX MNXR94951

33. Acyl-[acyl-carrier-protein]:malonyl-[acyl-carrier-protein] C-acyltransferase (decarboxylating), EC 2.3.1.179, 2.3.1.41
   H+ + Malonyl-acyl-carrierprotein- + Acetyl-ACP -> CO2 + Acetoacetyl-ACP + ACP  (cytosol)
   Genes: KN046818_1_1558 or KN046818_1_1562 or KN046818_1_1598 or KN046818_1_2155 or KN046818_1_2198 or KN046818_1_2691 or KN046818_1_3887 or KN046818_1_4165
   KEGG R04355; MetaNetX MNXR100912

34. 4-methyl-3-oxo-hexanoyl-ACP:NADP+ oxidoreductase, EC 1.1.1.100
   H+ + NADPH + 4-methyl-3-oxo-hexanoyl-ACP <-> NADP + 4-methyl-3-hydroxy-hexanoyl-ACP  (cytosol)
   Genes: KN046818_1_1560 or KN046818_1_2153

35. 6-methyl-3-oxo-octanoyl-ACP:NADP+ oxidoreductase, EC 1.1.1.100
   H+ + NADPH + 6-methyl-3-oxo-octanoyl-ACP <-> NADP + 6-methyl-3-hydroxy-octanoyl-ACP  (cytosol)
   Genes: KN046818_1_1560 or KN046818_1_2153

36. 8-methyl-3-oxo-decanoyl-ACP:NADP+ oxidoreductase, EC 1.1.1.100
   H+ + NADPH + 8-methyl-3-oxo-decanoyl-ACP <-> NADP + 8-methyl-3-hydroxy-decanoyl-ACP  (cytosol)
   Genes: KN046818_1_1560 or KN046818_1_2153

37. 10-methyl-3-oxo-dodecanoyl-ACP:NADP+ oxidoreductase, EC 1.1.1.100
   H+ + NADPH + 10-methyl-3-oxo-dodecanoyl-ACP <-> NADP + 10-methyl-3-hydroxy-dodecanoyl-ACP  (cytosol)
   Genes: KN046818_1_1560 or KN046818_1_2153

38. 12-methyl-3-oxo-tetra-decanoyl-ACP:NADP+ oxidoreductase, EC 1.1.1.100
   H+ + NADPH + 12-methyl-3-oxo-tetra-decanoyl-ACP <-> NADP + 12-methyl-3-hydroxy-tetra-decanoyl-ACP  (cytosol)
   Genes: KN046818_1_1560 or KN046818_1_2153

39. 14-methyl-3-oxo-hexa-decanoyl-ACP:NADP+ oxidoreductase, EC 1.1.1.100
   H+ + NADPH + 14-methyl-3-oxo-hexa-decanoyl-ACP <-> NADP + 14-methyl-3-hydroxy-hexa-decanoyl-ACP  (cytosol)
   Genes: KN046818_1_1560 or KN046818_1_2153

40. 5-methyl-3-oxo-hexanoyl-ACP:NADP+ oxidoreductase, EC 1.1.1.100
   H+ + NADPH + 5-methyl-3-oxo-hexanoyl-ACP <-> NADP + 5-methyl-3-hydroxy-hexanoyl-ACP  (cytosol)
   Genes: KN046818_1_1560 or KN046818_1_2153

41. 7-methyl-3-oxo-octanoyl-ACP:NADP+ oxidoreductase, EC 1.1.1.100
   H+ + NADPH + 7-methyl-3-oxo-octanoyl-ACP <-> NADP + 7-methyl-3-hydroxy-octanoyl-ACP  (cytosol)
   Genes: KN046818_1_1560 or KN046818_1_2153

42. 9-methyl-3-oxo-decanoyl-ACP:NADP+ oxidoreductase, EC 1.1.1.100
   H+ + NADPH + 9-methyl-3-oxo-decanoyl-ACP <-> NADP + 9-methyl-3-hydroxy-decanoyl-ACP  (cytosol)
   Genes: KN046818_1_1560 or KN046818_1_2153

43. 11-methyl-3-oxo-dodecanoyl-ACP:NADP+ oxidoreductase, EC 1.1.1.100
   H+ + NADPH + 11-methyl-3-oxo-dodecanoyl-ACP <-> NADP + 11-methyl-3-hydroxy-dodecanoyl-ACP  (cytosol)
   Genes: KN046818_1_1560 or KN046818_1_2153

44. 13-methyl-3-oxo-tetra-decanoyl-ACP:NADP+ oxidoreductase, EC 1.1.1.100
   H+ + NADPH + 13-methyl-3-oxo-tetra-decanoyl-ACP <-> NADP + 13-methyl-3-hydroxy-tetra-decanoyl-ACP  (cytosol)
   Genes: KN046818_1_1560 or KN046818_1_2153

45. 15-methyl-3-oxo-hexa-decanoyl-ACP:NADP+ oxidoreductase, EC 1.1.1.100
   H+ + NADPH + 15-methyl-3-oxo-hexa-decanoyl-ACP <-> NADP + 15-methyl-3-hydroxy-hexa-decanoyl-ACP  (cytosol)
   Genes: KN046818_1_1560 or KN046818_1_2153

46. 4-methyl-3-oxo-pentanoyl-ACP:NADP+ oxidoreductase, EC 1.1.1.100
   H+ + NADPH + 4-methyl-3-oxo-pentanoyl-ACP <-> NADP + 4-methyl-3-hydroxy-pentanoyl-ACP  (cytosol)
   Genes: KN046818_1_1560 or KN046818_1_2153

47. 6-methyl-3-oxo-heptanoyl-ACP:NADP+ oxidoreductase, EC 1.1.1.100
   H+ + NADPH + 6-methyl-3-oxo-heptanoyl-ACP <-> NADP + 6-methyl-3-hydroxy-heptanoyl-ACP  (cytosol)
   Genes: KN046818_1_1560 or KN046818_1_2153

48. 8-methyl-3-oxo-nonanoyl-ACP:NADP+ oxidoreductase, EC 1.1.1.100
   H+ + NADPH + 8-methyl-3-oxo-nonanoyl-ACP <-> NADP + 8-methyl-3-hydroxy-nonanoyl-ACP  (cytosol)
   Genes: KN046818_1_1560 or KN046818_1_2153

49. 10-methyl-3-oxo-undecanoyl-ACP:NADP+ oxidoreductase, EC 1.1.1.100
   H+ + NADPH + 10-methyl-3-oxo-undecanoyl-ACP <-> NADP + 10-methyl-3-hydroxy-undecanoyl-ACP  (cytosol)
   Genes: KN046818_1_1560 or KN046818_1_2153

50. 12-methyl-3-oxo-tridecanoyl-ACP:NADP+ oxidoreductase, EC 1.1.1.100
   H+ + NADPH + 12-methyl-3-oxo-tridecanoyl-ACP <-> NADP + 12-methyl-3-hydroxy-tridecanoyl-ACP  (cytosol)
   Genes: KN046818_1_1560 or KN046818_1_2153

51. 14-methyl-3-oxo-pentadecanoyl-ACP:NADP+ oxidoreductase, EC 1.1.1.100
   H+ + NADPH + 14-methyl-3-oxo-pentadecanoyl-ACP <-> NADP + 14-methyl-3-hydroxy-pentadecanoyl-ACP  (cytosol)
   Genes: KN046818_1_1560 or KN046818_1_2153

52. 3-Hydroxyoctodecanoyl-ACP:NADP+ oxidoreductase, EC 1.1.1.100
   H+ + NADPH + 3-Oxooctodecanoyl-ACP <-> NADP + 3-Hydroxyoctodecanoyl-ACP  (cytosol)
   Genes: KN046818_1_1560 or KN046818_1_2153

53. acyl-[acyl-carrier-protein]:NAD+ oxidoreductase, EC 1.3.1.9
   H+ + NADH + trans-2,3-Dehydroacyl-[acyl-carrier protein] -> NAD + Acyl-[acyl-carrier protein]  (cytosol)
   Genes: KN046818_1_1806
   KEGG R01403; MetaNetX MNXR106970

54. (3R)-3-Hydroxypalmitoyl-[acyl-carrier protein] hydro-lyase, EC 4.2.1.59
   R-3-hydroxypalmitoyl-acyl-carrierprotein- <-> H2O + 2-Hexadecenoyl-[acyl-carrier protein]  (cytosol)
   Genes: KN046818_1_1457 or KN046818_1_650

55. rxn07579, EC 1.3.1.9
   H+ + NADH + (2E)-Octadecenoyl-[acp] -> NAD + Stearoyl-[acyl-carrier protein]  (cytosol)
   Genes: KN046818_1_1806
   KEGG R07765; MetaNetX MNXR111353

56. 3-oxoacyl-[acyl-carrier-protein] reductase (n-C12:1), EC 1.1.1.100
   H+ + NADPH + 3-oxo-cis-dodec-5-enoyl-[acyl-carrier protein] <-> NADP + (R)-3-hydroxy-cis-dodec-5-enoyl-[acyl-carrier protein]  (cytosol)
   Genes: KN046818_1_1560 or KN046818_1_2153

57. 3-hydroxyacyl-[acyl-carrier-protein] dehydratase (n-C12:1), EC 4.2.1.59
   (R)-3-hydroxy-cis-dodec-5-enoyl-[acyl-carrier protein] -> H2O + trans-3-cis-5-dodecenoyl-[acyl-carrier protein]  (cytosol)
   Genes: KN046818_1_1457 or KN046818_1_650

58. enoyl-[acyl-carrier-protein] reductase (NADH) (n-C12:1), EC 1.3.1.9
   H+ + NADH + trans-3-cis-5-dodecenoyl-[acyl-carrier protein] <-> NAD + cis-dodec-5-enoyl-[acyl-carrier protein]  (cytosol)
   Genes: KN046818_1_1806

59. 3-oxoacyl-[acyl-carrier-protein] reductase (n-C14:1), EC 1.1.1.100
   H+ + NADPH + 3-oxo-cis-myristol-7-eoyl-[acyl-carrier protein] <-> NADP + (R)-3-hydroxy-cis-myristol-7-eoyl-[acyl-carrier protein]  (cytosol)
   Genes: KN046818_1_1560 or KN046818_1_2153

60. 3-hydroxyacyl-[acyl-carrier-protein] dehydratase (n-C14:1), EC 4.2.1.59
   (R)-3-hydroxy-cis-myristol-7-eoyl-[acyl-carrier protein] -> H2O + trans-3-cis-7-myristoleoyl-[acyl-carrier protein]  (cytosol)
   Genes: KN046818_1_1457 or KN046818_1_650

61. enoyl-[acyl-carrier-protein] reductase (NADH) (n-C14:1), EC 1.3.1.9
   H+ + NADH + trans-3-cis-7-myristoleoyl-[acyl-carrier protein] <-> NAD + Tetradecenoyl-ACP  (cytosol)
   Genes: KN046818_1_1806

62. 3-oxoacyl-[acyl-carrier-protein] reductase (n-C16:1), EC 1.1.1.100
   H+ + NADPH + 3-oxo-cis-palm-9-eoyl-[acyl-carrier protein] <-> NADP + (R)-3-hydroxy-cis-palm-9-eoyl-[acyl-carrier protein]  (cytosol)
   Genes: KN046818_1_1560 or KN046818_1_2153

63. 3-hydroxyacyl-[acyl-carrier-protein] dehydratase (n-C16:1), EC 4.2.1.59
   (R)-3-hydroxy-cis-palm-9-eoyl-[acyl-carrier protein] -> H2O + trans-3-cis-9-palmitoleoyl-[acyl-carrier protein]  (cytosol)
   Genes: KN046818_1_1457 or KN046818_1_650

64. enoyl-[acyl-carrier-protein] reductase (NADH) (n-C16:1), EC 1.3.1.9
   H+ + NADH + trans-3-cis-9-palmitoleoyl-[acyl-carrier protein] <-> NAD + Hexadecenoyl-ACP  (cytosol)
   Genes: KN046818_1_1806

65. 3-oxoacyl-[acyl-carrier-protein] reductase (n-C18:0), EC 1.1.1.100
   H+ + NADPH + 3-Oxooctadecanoyl-[acyl-carrier protein] <-> NADP + R-3-Hydroxyoctadecanoyl-acyl-carrierprotein-  (cytosol)
   Genes: KN046818_1_1560 or KN046818_1_2153

66. 3-hydroxyacyl-[acyl-carrier-protein] dehydratase (n-C18:0), EC 4.2.1.59
   R-3-Hydroxyoctadecanoyl-acyl-carrierprotein- -> H2O + trans-octadec-2-enoyl-[acyl-carrier protein]  (cytosol)
   Genes: KN046818_1_1457 or KN046818_1_650
   KEGG R07764; MetaNetX MNXR94883

67. 3-oxoacyl-[acyl-carrier-protein] reductase (n-C18:1), EC 1.1.1.100
   H+ + NADPH + 3-oxo-cis-vacc-11-enoyl-[acyl-carrier protein] <-> NADP + (R)-3-hydroxy-cis-vacc-11-enoyl-[acyl-carrier protein]  (cytosol)
   Genes: KN046818_1_1560 or KN046818_1_2153

68. 3-hydroxyacyl-[acyl-carrier-protein] dehydratase (n-C18:1), EC 4.2.1.59
   (R)-3-hydroxy-cis-vacc-11-enoyl-[acyl-carrier protein] -> H2O + trans-3-cis-11-vacceoyl-[acyl-carrier protein]  (cytosol)
   Genes: KN046818_1_1457 or KN046818_1_650

69. enoyl-[acyl-carrier-protein] reductase (NADH) (n-C18:1), EC 1.3.1.9
   H+ + NADH + trans-3-cis-11-vacceoyl-[acyl-carrier protein] <-> NAD + Octadecenoyl-ACP  (cytosol)
   Genes: KN046818_1_1806

70. fatty-acyl-ACP hydrolase, EC 3.1.2.14
   H2O + Octadecanoyl-ACP -> H+ + ACP + ocdca  (cytosol)
   Genes: KN046818_1_948

Subsystem: cis-vaccenate biosynthesis